Generated from BioCyc Pathway/Genome Database (bernardnguyen/RetSynth): saponin biosynthesis III
Organism: an organism or community that the file does not name
3 reactions and 1 gene.

1. RXN-9012, EC 2.4.1.-
   UDP-alpha-D-glucose + gypsogenin => gypsogenin-28-beta-D-glucoside + UDP  (CCO-CYTOSOL)
   Genes: G-10409

2. RXN-9014, EC 2.4.1.-
   UDP-alpha-D-glucose + 16-alpha-hydroxygypsogenate => 16-alpha-hydroxygypsogenate-28-beta-D-glucoside + UDP  (CCO-CYTOSOL)
   Genes: G-10409

3. RXN-9013, EC 2.4.1.-
   UDP-alpha-D-glucose + gypsogenate => gypsogenate-28-beta-D-glucoside + UDP  (CCO-CYTOSOL)
   Genes: G-10409